De Novo Triacylglycerol Biosynthesis TG(i-20:0/i-24:0/21:0) (SMP0040689, PW041593)

Organism: Homo sapiens
Category: Metabolic

Summary
A triglyceride (TG, triacylglycerol, TAG, or triacylglyceride) is an ester derived from glycerol and three fatty acids. Triglycerides are the main constituents of body fat in humans and other animals, as well as vegetable fat. They are also present in the blood to enable the bidirectional transference of adipose fat and blood glucose from the liver, and are a major component of human skin oils. (Wikipedia) De novo biosynthesis of triglycerides is also known as the phosphatidic acid pathway, and it is mainly associated with the liver and adipose tissue. All membrane-localized enzymes are coloured dark green in the image. First, dihydroxyacetone phosphate (or glycerone phosphate) from glycolysis is used by the cytosolic enzyme glycerol-3-phosphate dehydrogenase [NAD(+)] to synthesize sn-glycerol 3-phosphate. Second, the mitochondrial outer membrane enzyme glycerol-3-phosphate acyltransferase esterifies an acyl-group to the sn-1 position of sn-glycerol 3-phosphate to form 1-acyl-sn-glycerol 3-phosphate (lysophosphatidic acid or LPA). The next three steps are localized to the endoplasmic reticulum membrane. The enzyme 1-acyl-sn-glycerol-3-phosphate acyltransferase converts LPA into phosphatidic acid (1,2-diacyl-sn-glycerol 3-phosphate) by esterifying an acyl-group to the sn-2 position of the glycerol backbone. Next, magnesium-dependent phosphatidate phosphatase catalyzes the conversion of phosphatidic acid into diacylglycerol. Last, the enzyme diacylglycerol O-acyltransferase synthesizes triacylglycerol from diacylglycerol and a fatty acyl-CoA.

Reactions
1. NADH + Dihydroxyacetone phosphate + Hydrogen Ion => NAD + Glycerol 3-phosphate; enzyme: Glycerol-3-phosphate dehydrogenase [NAD(+)], cytoplasmic (GPD1)
2. Isoeicosanoyl-CoA + Glycerol 3-phosphate => Coenzyme A + LPA(i-20:0/0:0); enzyme: Glycerol-3-phosphate acyltransferase 1, mitochondrial (GPAM)
3. Isotetracosanoyl-CoA + LPA(i-20:0/0:0) => Coenzyme A + PA(i-20:0/i-24:0); enzyme: 1-acyl-sn-glycerol-3-phosphate acyltransferase alpha (AGPAT1)
4. PA(i-20:0/i-24:0) + Water => DG(i-20:0/i-24:0/0:0) + Phosphate; enzyme: Phosphatidate phosphatase LPIN1 (LPIN1)
5. Heneicosanoyl-CoA + DG(i-20:0/i-24:0/0:0) => Coenzyme A + TG(i-20:0/i-24:0/21:0); enzyme: Diacylglycerol O-acyltransferase 1 (DGAT1)

Linked pathways
Glycolysis via Dihydroxyacetone phosphate

Proteins
Glycerol-3-phosphate acyltransferase 1, mitochondrial (GPAM, Q9HCL2); Glycerol-3-phosphate dehydrogenase [NAD(+)], cytoplasmic (GPD1, P21695); 1-acyl-sn-glycerol-3-phosphate acyltransferase alpha (AGPAT1, Q99943); Diacylglycerol O-acyltransferase 1 (DGAT1, O75907); Phosphatidate phosphatase LPIN1 (LPIN1, Q14693)

Metabolites
Coenzyme A; DG(i-20:0/i-24:0/0:0); Dihydroxyacetone phosphate; Glycerol 3-phosphate; Heneicosanoyl-CoA; Hydrogen Ion; Isoeicosanoyl-CoA; Isotetracosanoyl-CoA; LPA(i-20:0/0:0); NAD; NADH; PA(i-20:0/i-24:0); Phosphate; TG(i-20:0/i-24:0/21:0); Water

References
PMID 18238778, PMID 21873652, PMID 16214399, PMID 8944226, PMID 24549054, PMID 7772607, PMID 14702039, PMID 17974005